. (ModelSEED/MicrobiomeNotebooks): Fatty acid biosynthesis
Organism: [Ruminococcus] lactaris ATCC 29176
33 reactions and 13 genes.
The model file names no subsystems; reactions are grouped by the subsystem or pathway that their identifiers have in BiGG, VMH, KEGG or MetaCyc, so a group may be only a fragment of its pathway.

1. (3R)-3-Hydroxybutanoyl-[acyl-carrier-protein] hydro-lyase, EC 2.3.1.85, 2.3.1.86, 4.2.1.58
   (R)-3-Hydroxyoctanoyl-[acyl-carrier protein] <=> H2O + (2E)-Octenoyl-[acp]  (cytosol)
   Genes: DOLMEB_01895

2. Octanoyl-[acyl-carrier protein]:malonyl-CoA C-acyltransferase(decarboxylating, oxoacyl- and enoyl-reducing), EC 1.3.1.9, 2.3.1.86
   NADH + H+ + (2E)-Octenoyl-[acp] => NAD + Octanoyl-ACP  (cytosol)
   Genes: DOLMEB_01870

3. Octanoyl-[acyl-carrier protein]:malonyl-[acyl-carrier-protein] C-acyltransferase (decarboxylating), EC 2.3.1.179, 2.3.1.180, 2.3.1.41
   Octanoyl-ACP + Malonyl-acyl-carrierprotein- => CO2 + 3-oxodecanoyl-acp + ACP  (cytosol)
   Genes: DOLMEB_01860 or DOLMEB_01885

4. (3R)-3-Hydroxydecanoyl-[acyl-carrier-protein]:NADP+ oxidoreductase, EC 1.1.1.100, 2.3.1.85, 2.3.1.86
   NADP + (R)-3-Hydroxydecanoyl-[acyl-carrier protein] <=> NADPH + H+ + 3-oxodecanoyl-acp  (cytosol)
   Genes: DOLMEB_01880 or DOLMEB_01880 or DOLMEB_02230 or DOLMEB_08760

5. [Acyl-carrier-protein] acetyltransferase
   CoA + H+ + hexadecanoyl-acp <=> Palmitoyl-CoA + ACP  (cytosol)
   Genes: DOLMEB_01875

6. Malonyl-CoA:[acyl-carrier-protein] S-malonyltransferase, EC 2.3.1.39, 2.3.1.85, 2.3.1.86
   H+ + Malonyl-CoA + ACP <=> CoA + Malonyl-acyl-carrierprotein-  (cytosol)
   Genes: DOLMEB_01875 and (DOLMEB_01865 or DOLMEB_06845)

7. butyryl-[acyl-carrier protein]:malonyl-[acyl-carrier-protein] C-acyltransferase (decarboxylating), EC 2.3.1.179, 2.3.1.180, 2.3.1.41
   Butyryl-ACP + Malonyl-acyl-carrierprotein- => CO2 + 3-Oxohexanoyl-[acp] + ACP  (cytosol)
   Genes: DOLMEB_01860 or DOLMEB_01885

8. (3R)-3-Hydroxyhexanoyl-[acyl-carrier-protein]:NADP+ oxidoreductase, EC 1.1.1.100, 2.3.1.85, 2.3.1.86
   NADP + D-3-Hydroxyhexanoyl-[acp] <=> NADPH + 3-Oxohexanoyl-[acp]  (cytosol)
   Genes: DOLMEB_01880 or DOLMEB_01880 or DOLMEB_02230 or DOLMEB_08760

9. acetyl-CoA:[acyl-carrier-protein] S-acetyltransferase, EC 2.3.1.179, 2.3.1.180, 2.3.1.38
   Acetyl-CoA + ACP <=> CoA + Acetyl-ACP  (cytosol)
   Genes: DOLMEB_01865 or DOLMEB_06845

10. Acyl-[acyl-carrier-protein]:malonyl-[acyl-carrier-protein] C-acyltransferase (decarboxylating), EC 2.3.1.179, 2.3.1.180, 2.3.1.41
   Malonyl-acyl-carrierprotein- + Acetyl-ACP => CO2 + Acetoacetyl-ACP + ACP  (cytosol)
   Genes: DOLMEB_01860 or DOLMEB_01885

11. (3R)-3-Hydroxybutanoyl-[acyl-carrier protein]:NADP+ oxidoreductase, EC 1.1.1.100, 2.3.1.85, 2.3.1.86
   NADP + (R)-3-Hydroxybutanoyl-[acyl-carrier protein] <=> NADPH + Acetoacetyl-ACP  (cytosol)
   Genes: DOLMEB_01880 or DOLMEB_01880 or DOLMEB_02230 or DOLMEB_08760

12. hexanoyl-[acyl-carrier protein]:malonyl-[acyl-carrier-protein] C-acyltransferase (decarboxylating), EC 2.3.1.179, 2.3.1.180, 2.3.1.41
   H+ + Hexanoyl-ACP + Malonyl-acyl-carrierprotein- => CO2 + 3-oxooctanoyl-acp + ACP  (cytosol)
   Genes: DOLMEB_01860 or DOLMEB_01885

13. (3R)-3-Hydroxyoctanoyl-[acyl-carrier-protein]:NADP+ oxidoreductase, EC 1.1.1.100, 2.3.1.85, 2.3.1.86
   NADP + (R)-3-Hydroxyoctanoyl-[acyl-carrier protein] <=> NADPH + H+ + 3-oxooctanoyl-acp  (cytosol)
   Genes: DOLMEB_01880 or DOLMEB_01880 or DOLMEB_02230 or DOLMEB_08760

14. FabH, EC 2.3.1.180
   Acetyl-CoA + Malonyl-acyl-carrierprotein- => CoA + CO2 + Acetoacetyl-ACP  (cytosol)
   Genes: DOLMEB_01860

15. Decanoyl-[acyl-carrier protein]:malonyl-[acyl-carrier-protein] C-acyltransferase (decarboxylating), EC 2.3.1.179, 2.3.1.180, 2.3.1.41
   Decanoyl-ACP + Malonyl-acyl-carrierprotein- => CO2 + 3-oxododecanoyl-acp + ACP  (cytosol)
   Genes: DOLMEB_01860 or DOLMEB_01885

16. (3R)-3-Hydroxydodecanoyl-[acyl-carrier-protein]:NADP+ oxidoreductase, EC 1.1.1.100, 2.3.1.85, 2.3.1.86
   NADP + D-3-Hydroxydodecanoyl-[acp] <=> NADPH + 3-oxododecanoyl-acp  (cytosol)
   Genes: DOLMEB_01880 or DOLMEB_01880 or DOLMEB_02230 or DOLMEB_08760

17. dodecanoyl-[acyl-carrier-protein]:malonyl-[acyl-carrier-protein] C-acyltransferase (decarboxylating), EC 2.3.1.179, 2.3.1.180, 2.3.1.41
   Dodecanoyl-ACP + Malonyl-acyl-carrierprotein- => CO2 + 3-oxotetradecanoyl-acp + ACP  (cytosol)
   Genes: DOLMEB_01860 or DOLMEB_01885

18. (3R)-3-Hydroxytetradecanoyl-[acyl-carrier-protein]:NADP+ oxidoreductase, EC 1.1.1.100, 2.3.1.85, 2.3.1.86
   NADP + HMA <=> NADPH + 3-oxotetradecanoyl-acp  (cytosol)
   Genes: DOLMEB_01880 or DOLMEB_01880 or DOLMEB_02230 or DOLMEB_08760

19. Tetradecanoyl-[acyl-carrier protein]:malonyl-[acyl-carrier-protein] C-acyltransferase (decarboxylating), EC 2.3.1.179, 2.3.1.180, 2.3.1.41
   Myristoyl-ACP + Malonyl-acyl-carrierprotein- => CO2 + 3-oxohexadecanoyl-acp + ACP  (cytosol)
   Genes: DOLMEB_01860 or DOLMEB_01885

20. (3R)-3-Hydroxypalmitoyl-[acyl-carrier-protein]:NADP+ oxidoreductase, EC 1.1.1.100, 2.3.1.85, 2.3.1.86
   NADP + R-3-hydroxypalmitoyl-acyl-carrierprotein- <=> NADPH + 3-oxohexadecanoyl-acp  (cytosol)
   Genes: DOLMEB_01880 or DOLMEB_01880 or DOLMEB_02230 or DOLMEB_08760

21. (3R)-3-Hydroxybutanoyl-[acyl-carrier-protein] hydro-lyase, EC 4.2.1.58
   (R)-3-Hydroxybutanoyl-[acyl-carrier protein] <=> H2O + But-2-enoyl-[acyl-carrier protein]  (cytosol)
   Genes: DOLMEB_01895

22. Butyryl-[acyl-carrier protein]:malonyl-CoA C-acyltransferase(decarboxylating, oxoacyl- and enoyl-reducing), EC 1.3.1.9, 2.3.1.86
   NADH + 2 H+ + But-2-enoyl-[acyl-carrier protein] => NAD + Butyryl-ACP  (cytosol)
   Genes: DOLMEB_01870

23. (3R)-3-Hydroxypalmitoyl-[acyl-carrier-protein] hydro-lyase, EC 2.3.1.85, 2.3.1.86, 4.2.1.59
   HMA <=> H2O + (2E)-Tetradecenoyl-[acp]  (cytosol)
   Genes: DOLMEB_01895

24. Tetradecanoyl-[acyl-carrier protein]:malonyl-CoA C-acyltransferase(decarboxylating, oxoacyl- and enoyl-reducing), EC 1.3.1.9, 2.3.1.86
   NADH + 2 H+ + (2E)-Tetradecenoyl-[acp] => NAD + Myristoyl-ACP  (cytosol)
   Genes: DOLMEB_01870

25. (3R)-3-Hydroxybutanoyl-[acyl-carrier-protein] hydro-lyase, EC 2.3.1.85, 2.3.1.86, 4.2.1.58
   D-3-Hydroxyhexanoyl-[acp] <=> H2O + (2E)-Hexenoyl-[acp]  (cytosol)
   Genes: DOLMEB_01895

26. Hexanoyl-[acyl-carrier protein]:malonyl-CoA C-acyltransferase(decarboxylating, oxoacyl- and enoyl-reducing), EC 1.3.1.9, 2.3.1.86
   NADH + H+ + (2E)-Hexenoyl-[acp] => NAD + Hexanoyl-ACP  (cytosol)
   Genes: DOLMEB_01870

27. (3R)-3-Hydroxybutanoyl-[acyl-carrier-protein] hydro-lyase, EC 2.3.1.85, 2.3.1.86, 4.2.1.58
   D-3-Hydroxydodecanoyl-[acp] <=> H2O + (2E)-Dodecenoyl-[acp]  (cytosol)
   Genes: DOLMEB_01895

28. Dodecanoyl-[acyl-carrier protein]:malonyl-CoA C-acyltransferase(decarboxylating, oxoacyl- and enoyl-reducing), EC 1.3.1.9, 2.3.1.86
   NADH + 2 H+ + (2E)-Dodecenoyl-[acp] => NAD + Dodecanoyl-ACP  (cytosol)
   Genes: DOLMEB_01870

29. Acetyl-CoA:carbon-dioxide ligase (ADP-forming), EC 6.4.1.2
   ATP + Acetyl-CoA + H2CO3 => ADP + Phosphate + H+ + Malonyl-CoA  (cytosol)
   Genes: DOLMEB_05875 or DOLMEB_05885 or DOLMEB_01905 or DOLMEB_05885

30. (3R)-3-Hydroxypalmitoyl-[acyl-carrier-protein] hydro-lyase, EC 2.3.1.85, 2.3.1.86, 4.2.1.61
   R-3-hydroxypalmitoyl-acyl-carrierprotein- <=> H2O + (2E)-Hexadecenoyl-[acp]  (cytosol)
   Genes: DOLMEB_01895

31. Hexadecanoyl-[acyl-carrier protein]:malonyl-CoA C-acyltransferase(decarboxylating, oxoacyl- and enoyl-reducing), EC 1.3.1.9, 2.3.1.86
   NADH + H+ + (2E)-Hexadecenoyl-[acp] => NAD + hexadecanoyl-acp  (cytosol)
   Genes: DOLMEB_01870

32. (3R)-3-Hydroxybutanoyl-[acyl-carrier-protein] hydro-lyase, EC 2.3.1.85, 2.3.1.86, 4.2.1.58
   (R)-3-Hydroxydecanoyl-[acyl-carrier protein] <=> H2O + H+ + (2E)-Decenoyl-[acp]  (cytosol)
   Genes: DOLMEB_01895

33. Decanoyl-[acyl-carrier protein]:malonyl-CoA C-acyltransferase(decarboxylating, oxoacyl- and enoyl-reducing), EC 1.3.1.9, 2.3.1.86
   NADH + 2 H+ + (2E)-Decenoyl-[acp] => NAD + Decanoyl-ACP  (cytosol)
   Genes: DOLMEB_01870